A KEGG organism pathway
Organism: Streptococcus parapneumoniae (Prokaryotes > Bacteria > Bacilli > Streptococcus)
Projected from a reference pathway through KEGG orthologs, so not all of it need apply to this organism.
Only part of this genome's gene assignments is listed here.

[Reaction sequence 1]
(1) alpha-D-Glucose => alpha-D-Glucose 6-phosphate. ATP + alpha-D-Glucose <=> ADP + alpha-D-Glucose 6-phosphate (R01786, EC 2.7.1.2). Catalysed by glucokinase: glk_2 (SP4011_16190).
(2) alpha-D-Glucose 6-phosphate <=> D-Fructose 6-phosphate (R13199, EC 5.3.1.9). Catalysed by glucose-6-phosphate isomerase: gpi (SP4011_01940).
(3) D-Fructose 6-phosphate => D-Fructose 1,6-bisphosphate. ATP + D-Fructose 6-phosphate <=> ADP + D-Fructose 1,6-bisphosphate (R00756, EC 2.7.1.11). Catalysed by 6-phosphofructokinase 1: pfkA (SP4011_14110).
(4) D-Fructose 1,6-bisphosphate <=> Glycerone phosphate + D-Glyceraldehyde 3-phosphate (R01068, EC 4.1.2.13). Catalysed by fructose-bisphosphate aldolase, class II: fba (SP4011_16710).
(5) Glycerone phosphate <=> D-Glyceraldehyde 3-phosphate. D-Glyceraldehyde 3-phosphate <=> Glycerone phosphate (R01015, EC 5.3.1.1). Catalysed by triosephosphate isomerase (TIM): tpiA (SP4011_06480).
(6) D-Glyceraldehyde 3-phosphate <=> 3-Phospho-D-glyceroyl phosphate. D-Glyceraldehyde 3-phosphate + Orthophosphate + NAD+ <=> 3-Phospho-D-glyceroyl phosphate + NADH + H+ (R01061, EC 1.2.1.12). Catalysed by glyceraldehyde 3-phosphate dehydrogenase (phosphorylating): gapA (SP4011_02540).
(7) 3-Phospho-D-glyceroyl phosphate <=> 3-Phospho-D-glycerate. ATP + 3-Phospho-D-glycerate <=> ADP + 3-Phospho-D-glyceroyl phosphate (R01512, EC 2.7.2.3). Catalysed by phosphoglycerate kinase: pgk (SP4011_17850).
(8) 3-Phospho-D-glycerate <=> 2-Phospho-D-glycerate. 2-Phospho-D-glycerate <=> 3-Phospho-D-glycerate (R01518, EC 5.4.2.11). Catalysed by 2,3-bisphosphoglycerate-dependent phosphoglycerate mutase: gpmA_1 (SP4011_05690).
(9) 2-Phospho-D-glycerate <=> Phosphoenolpyruvate. 2-Phospho-D-glycerate <=> Phosphoenolpyruvate + H2O (R00658, EC 4.2.1.11). Catalysed by enolase 1/2/3: eno (SP4011_10420).
(10) Phosphoenolpyruvate => Pyruvate. ATP + Pyruvate <=> ADP + Phosphoenolpyruvate (R00200, EC 2.7.1.40). Catalysed by pyruvate kinase: pykF (SP4011_14100).

[Reaction sequence 2]
(1) L-Serine => O-Acetyl-L-serine. L-Serine + Acetyl-CoA <=> O-Acetyl-L-serine + CoA (R00586, EC 2.3.1.30). Catalysed by serine O-acetyltransferase: cysE (SP4011_16850).
(2) O-Acetyl-L-serine + Hydrogen sulfide => L-Cysteine. O-Acetyl-L-serine + Hydrogen sulfide <=> L-Cysteine + Acetate (R00897, EC 2.5.1.47). Catalysed by cysteine synthase: cysK (SP4011_21770).

[Reaction sequence 3]
(1) Acetyl-CoA <=> Acetyl phosphate. Acetyl-CoA + Orthophosphate <=> CoA + Acetyl phosphate (R00230, EC 2.3.1.8). Catalysed by phosphate acetyltransferase: pta (SP4011_11400).
(2) Acetyl phosphate <=> Acetate. ATP + Acetate <=> ADP + Acetyl phosphate (R00315, EC 2.7.2.1). Catalysed by acetate kinase: ackA (SP4011_02400).

[Reaction sequence 4 (genes listed for only part of it)]
(1) beta-D-Glucose 6-phosphate => D-Glucono-1,5-lactone 6-phosphate. beta-D-Glucose 6-phosphate + NADP+ <=> D-Glucono-1,5-lactone 6-phosphate + NADPH + H+ (R02736, EC 1.1.1.363, 1.1.1.49). Catalysed by glucose-6-phosphate 1-dehydrogenase: zwf (SP4011_09450). Alternatively: beta-D-Glucose 6-phosphate + NAD+ <=> D-Glucono-1,5-lactone 6-phosphate + NADH + H+ (R10907, EC 1.1.1.363). Catalysed by glucose-6-phosphate 1-dehydrogenase: zwf.
(2) D-Glucono-1,5-lactone 6-phosphate => 6-Phospho-D-gluconate. Reaction R02035.
(3) 6-Phospho-D-gluconate => D-Ribulose 5-phosphate. 6-Phospho-D-gluconate + NADP+ <=> D-Ribulose 5-phosphate + CO2 + NADPH + H+ (R01528, EC 1.1.1.44). Catalysed by 6-phosphogluconate dehydrogenase: gnd (SP4011_18720). Alternatively: 6-Phospho-D-gluconate + NAD+ <=> D-Ribulose 5-phosphate + CO2 + NADH + H+ (R10221, EC 1.1.1.343). Catalysed by 6-phosphogluconate dehydrogenase: gnd.
(4) D-Ribulose 5-phosphate <=> D-Xylulose 5-phosphate (R01529, EC 5.1.3.1). Catalysed by ribulose-phosphate 3-epimerase: rpe (SP4011_02820).
(5) From the product of step 3: D-Ribulose 5-phosphate <=> D-Ribose 5-phosphate. D-Ribose 5-phosphate <=> D-Ribulose 5-phosphate (R01056, EC 5.3.1.6). Catalysed by ribose 5-phosphate isomerase A: rpiA (SP4011_14790).
(6) D-Ribose 5-phosphate + D-Xylulose 5-phosphate <=> Sedoheptulose 7-phosphate + D-Glyceraldehyde 3-phosphate. Sedoheptulose 7-phosphate + D-Glyceraldehyde 3-phosphate <=> D-Ribose 5-phosphate + D-Xylulose 5-phosphate (R01641, EC 2.2.1.1). Catalysed by transketolase: tktN (SP4011_01470), SP4011_01480.
(7) Sedoheptulose 7-phosphate + D-Glyceraldehyde 3-phosphate <=> D-Erythrose 4-phosphate + D-Fructose 6-phosphate. Reaction R08575.
(8) D-Erythrose 4-phosphate + D-Xylulose 5-phosphate <=> D-Fructose 6-phosphate + D-Glyceraldehyde 3-phosphate. D-Fructose 6-phosphate + D-Glyceraldehyde 3-phosphate <=> D-Erythrose 4-phosphate + D-Xylulose 5-phosphate (R01067, EC 2.2.1.1). Catalysed by transketolase: tktN, SP4011_01480.
(9) D-Fructose 6-phosphate <=> alpha-D-Glucose 6-phosphate. Reaction R13199 (gpi), as in step 2 of reaction sequence 1.
(10) alpha-D-Glucose 6-phosphate <=> beta-D-Glucose 6-phosphate (R02739, EC 5.3.1.9). Catalysed by glucose-6-phosphate isomerase: gpi.

[Further reactions]
Acetyl-CoA => Malonyl-CoA. ATP + Acetyl-CoA + HCO3- <=> ADP + Orthophosphate + Malonyl-CoA (R00742, EC 6.4.1.2). Catalysed by acetyl-CoA carboxylase carboxyl transferase subunit beta: accD (SP4011_18310); acetyl-CoA carboxylase biotin carboxyl carrier protein: accB (SP4011_18340).
Phosphoenolpyruvate => Oxaloacetate. Orthophosphate + Oxaloacetate <=> H2O + Phosphoenolpyruvate + CO2 (R00345, EC 4.1.1.31). Catalysed by phosphoenolpyruvate carboxylase: ppc (SP4011_12940).
D-Erythrose 4-phosphate + Glycerone phosphate => Sedoheptulose 1,7-bisphosphate. Sedoheptulose 1,7-bisphosphate <=> Glycerone phosphate + D-Erythrose 4-phosphate (R01829, EC 4.1.2.13). Catalysed by fructose-bisphosphate aldolase, class II: fba.
Glycine => L-Serine. 5,10-Methylenetetrahydrofolate + Glycine + H2O <=> Tetrahydrofolate + L-Serine (R00945, EC 2.1.2.1). Catalysed by glycine hydroxymethyltransferase: glyA (SP4011_13010).
Formate + Tetrahydrofolate => 10-Formyltetrahydrofolate. Tetrahydrofolate + Formate + ATP <=> ADP + Orthophosphate + 10-Formyltetrahydrofolate (R00943, EC 6.3.4.3). Catalysed by formate--tetrahydrofolate ligase: fhs (SP4011_09650).
10-Formyltetrahydrofolate => 5,10-Methenyltetrahydrofolate. 5,10-Methenyltetrahydrofolate + H2O <=> 10-Formyltetrahydrofolate + H+ (R01655, EC 3.5.4.9). Catalysed by methylenetetrahydrofolate dehydrogenase (NADP+) / methenyltetrahydrofolate cyclohydrolase: folD (SP4011_14980).
5,10-Methenyltetrahydrofolate => 5,10-Methylenetetrahydrofolate. 5,10-Methylenetetrahydrofolate + NADP+ <=> 5,10-Methenyltetrahydrofolate + NADPH (R01220, EC 1.5.1.5). Catalysed by methylenetetrahydrofolate dehydrogenase (NADP+) / methenyltetrahydrofolate cyclohydrolase: folD.
5,10-Methylenetetrahydrofolate => 5-Methyltetrahydrofolate. 5-Methyltetrahydrofolate + NAD+ <=> 5,10-Methylenetetrahydrofolate + NADH + H+ (R07168, EC 1.5.1.54). Catalysed by methylenetetrahydrofolate reductase (NADH): metF (SP4011_16870).
D-Ribose 5-phosphate <=> 5-Phospho-alpha-D-ribose 1-diphosphate. ATP + D-Ribose 5-phosphate <=> AMP + 5-Phospho-alpha-D-ribose 1-diphosphate (R01049, EC 2.7.6.1). Catalysed by ribose-phosphate pyrophosphokinase: prsA_1 (SP4011_00470), prs2 (SP4011_12150).
alpha-D-Glucose 6-phosphate <=> beta-D-Fructose 6-phosphate (R02740, EC 5.3.1.9). Catalysed by glucose-6-phosphate isomerase: gpi.
L-Serine => Ammonia + Pyruvate. L-Serine <=> Pyruvate + Ammonia (R00220, EC 4.3.1.17, 4.3.1.19). Catalysed by L-serine dehydratase: sdaB (SP4011_20570), sdaA (SP4011_20580); threonine dehydratase: ilvA (SP4011_18120).

This pathway is Carbon metabolism - Streptococcus parapneumoniae.
KEGG pathway spam01200
Class: Pathway map

[Modules complete in this genome]
Cysteine biosynthesis, serine => cysteine (M00021)
Glycolysis, core module involving three-carbon compounds (M00002)
PRPP biosynthesis, ribose-5P => PRPP (M00005)
Glycolysis (Embden-Meyerhof pathway), glucose => pyruvate (M00001)
Phosphate acetyltransferase-acetate kinase pathway, acetyl-CoA => acetate (M00579)
